glycolysis V (Pyrococcus) in an organism or community that the file does not name
Subsystem of output_pathwaytools_HS (PaulineGHG/aucomana), a genome-scale metabolic model of an organism or community that the file does not name. It holds 7 reactions and 11 genes.

- 2-phospho-D-glycerate <=> H2O + phosphoenolpyruvate in the cytosol. phosphopyruvate hydratase, encoded by EcHS_A2923.
- H+ + phosphoenolpyruvate + ADP => pyruvate + ATP in the cytosol. pyruvate kinase I, encoded by (EcHS_A1947) or (EcHS_A1757).
- H2O + ATP + pyruvate <=> 2 H+ + phosphate + phosphoenolpyruvate + AMP in the cytosol. phosphoenolpyruvate synthase, encoded by EcHS_A1781.
- 2-phospho-D-glycerate <=> 3-phospho-D-glycerate in the cytosol. 2,3-bisphosphoglycerate-dependent phosphoglycerate mutase, encoded by (EcHS_A3824) or (EcHS_A0809).
- β-D-fructose 1,6-bisphosphate <=> glycerone phosphate + D-glyceraldehyde 3-phosphate in the cytosol. fructose-bisphosphate aldolase, class II family, encoded by (EcHS_A3083) or (EcHS_A2233) or (EcHS_A1857).
- D-glyceraldehyde 3-phosphate <=> glycerone phosphate in the cytosol. triosephosphate isomerase, encoded by EcHS_A4150.
- D-glucopyranose 6-phosphate <=> β-D-fructofuranose 6-phosphate in the cytosol. glucose-6-phosphate isomerase, encoded by EcHS_A4264.

Genes: EcHS_A2923, EcHS_A3824, EcHS_A0809, EcHS_A3083, EcHS_A2233, EcHS_A1857, EcHS_A1947, EcHS_A1757, EcHS_A1781, EcHS_A4264, EcHS_A4150